One subsystem of . (ModelSEED/MicrobiomeNotebooks), a genome-scale metabolic model of Acidaminococcus fermentans DSM 20731: 10 reactions and 5 genes.
The model file names no subsystems; reactions are grouped by the subsystem or pathway that their identifiers have in BiGG, VMH, KEGG or MetaCyc, so a group may be only a fragment of its pathway.

1. UTP:D-Tagatose 6-phosphate 1-phosphotransferase, EC 2.7.1.11
   UTP + D-Tagatose 6-phosphate => UDP + H+ + D-Tagatose 1,6-biphosphate  (cytosol)
   Genes: KEEIED_01320

2. ATP:D-tagatose-6-phosphate 1-phosphotransferase, EC 2.7.1.11, 2.7.1.144, 2.7.1.56
   ATP + D-Tagatose 6-phosphate <=> ADP + H+ + D-Tagatose 1,6-biphosphate  (cytosol)
   Genes: KEEIED_01320

3. ITP:D-Tagatose 6-phosphate 1-phosphotransferase, EC 2.7.1.11
   ITP + D-Tagatose 6-phosphate <=> H+ + IDP + D-Tagatose 1,6-biphosphate  (cytosol)
   Genes: KEEIED_01320

4. CTP:D-Tagatose 6-phosphate 1-phosphotransferase, EC 2.7.1.11
   CTP + D-Tagatose 6-phosphate => H+ + CDP + D-Tagatose 1,6-biphosphate  (cytosol)
   Genes: KEEIED_01320

5. UDPglucose 4-epimerase, EC 5.1.3.2
   UDP-glucose <=> UDP-galactose  (cytosol)
   Genes: KEEIED_05280 or KEEIED_09955

6. UDP-D-galactopyranose furanomutase, EC 5.4.99.9
   UDP-galactose <=> UDP-D-galacto-1,4-furanose  (cytosol)
   Genes: KEEIED_03875

7. N-Acetyl-D-galactosamine 6-phosphate amidohydrolase, EC 3.5.1.25
   H2O + N-Acetyl-D-galactosamine 6-phosphate <=> Acetate + D-Galactosamine 6-phosphate  (cytosol)
   Genes: KEEIED_00710

8. melibiose galactohydrolase, EC 3.2.1.22
   H2O + Melibiose => D-Glucose + Galactose  (cytosol)

9. ATP:D-galactose 1-phosphotransferase, EC 2.7.1.6
   ATP + Galactose => D-Galactose 1-phosphate + ADP + H+  (cytosol)

10. UDPglucose:alpha-D-galactose-1-phosphate uridylyltransferase, EC 2.7.7.12
   UDP-glucose + D-Galactose 1-phosphate => UDP-galactose + Glucose-1-phosphate  (cytosol)

Subsystem: Galactose metabolism